Glycerophospholipid metabolism in Escherichia coli p0305293 1 (part 1 of 2)
Subsystem of AGORA2 Escherichia coli p0305293 1, a genome-scale metabolic model of Escherichia coli p0305293 1, version 2.01. It holds 190 reactions and 28 genes.

1. 14-methyl-hexa-decanoyl-ACP[acyl-carrier-protein] transferase, EC 2.3.1.180
   14-methyl-hexa-decanoyl-ACP + CoA <-> acyl carrier protein + fa12coa,Anteiso-C17:0 CoA Anteisoheptadecanoyl-CoA  (cytosol)
   Genes: ECP03052931_RS06655
   MetaNetX MNXR53361

2. 2-methylbutanoyl-CoA[acyl-carrier-protein] transferase, EC 2.3.1.180
   2-methylbutanoyl-CoA(4-) + acyl carrier protein <-> 2-methylbutanoyl-ACP,2-methylbutyryl-ACP + CoA  (cytosol)
   Genes: ECP03052931_RS06655
   MetaNetX MNXR53357

3. 12-methyl-tetra-decanoyl-ACP[acyl-carrier-protein] transferase, EC 2.3.1.180
   12-methyl-tetra-decanoyl-ACP + CoA <-> acyl carrier protein + fa4coa,Anteiso-C15:0 CoA Anteisopentadecanoyl-CoA  (cytosol)
   Genes: ECP03052931_RS06655
   MetaNetX MNXR53360

4. 2-methylpropionyl-CoA[acyl-carrier-protein] transferase, EC 2.3.1.180
   acyl carrier protein + isobutyryl-CoA(4-) <-> 2-methylpropionyl-ACP,isobutyryl-ACP + CoA  (cytosol)
   Genes: ECP03052931_RS06655
   MetaNetX MNXR53359

5. 14-methyl-pentadecanoyl-ACP[acyl-carrier-protein] transferase, EC 2.3.1.180
   14-methyl-pentadecanoyl-ACP + CoA <-> acyl carrier protein + fa6coa,Iso-C16:0 CoA Isohexadecanoyl-CoA  (cytosol)
   Genes: ECP03052931_RS06655
   MetaNetX MNXR53365

6. 15-methyl-hexa-decanoyl-ACP[acyl-carrier-protein] transferase, EC 2.3.1.180
   15-methyl-hexa-decanoyl-ACP + CoA <-> acyl carrier protein + fa11coa, Iso-C17:0 CoA Isoheptadecanoyl-CoA  (cytosol)
   Genes: ECP03052931_RS06655
   MetaNetX MNXR53363

7. 13-methyl-tetra-decanoyl-ACP[acyl-carrier-protein] transferase, EC 2.3.1.180
   13-methyl-tetra-decanoyl-ACP + CoA <-> acyl carrier protein + fa3coa,Iso-C15:0 CoA Isopentadecanoyl-CoA  (cytosol)
   Genes: ECP03052931_RS06655
   MetaNetX MNXR53362

8. 12-methyl-tridecanoyl-ACP[acyl-carrier-protein] transferase, EC 2.3.1.180
   12-methyl-tridecanoyl-ACP + CoA <-> acyl carrier protein + fa1coa,Iso-C14:0 CoA Isotetradecanoyl-CoA  (cytosol)
   Genes: ECP03052931_RS06655
   MetaNetX MNXR53364

9. 3-methylbutanoyl-CoA[acyl-carrier-protein] transferase, EC 2.3.1.180
   acyl carrier protein + Isovaleryl-CoA <-> 3-methylbutanoyl-ACP,isovaleryl-ACP + CoA  (cytosol)
   Genes: ECP03052931_RS06655
   MetaNetX MNXR53358

10. hexadecanoyl-ACP[acyl-carrier-protein] transferase, EC 2.3.1.180
   CoA + Palmitoyl-ACP (n-C16:0ACP) <-> acyl carrier protein + Palmitoyl-CoA (n-C16:0CoA)  (cytosol)
   Genes: ECP03052931_RS06655
   MetaNetX MNXR78083

11. stearyl-ACP[acyl-carrier-protein] transferase, EC 2.3.1.180
   CoA + Octadecanoyl-ACP (n-C18:0ACP) <-> acyl carrier protein + Stearoyl-CoA (n-C18:0CoA)  (cytosol)
   Genes: ECP03052931_RS06655
   MetaNetX MNXR53368

12. tetradecanoyl-ACP[acyl-carrier-protein] transferase, EC 2.3.1.180
   CoA + Myristoyl-ACP (n-C14:0ACP) <-> acyl carrier protein + Tetradecanoyl-CoA (n-C14:0CoA)  (cytosol)
   Genes: ECP03052931_RS06655
   MetaNetX MNXR53366

13. myristoyl-1-acylglycerol-3-phosphate O-acyltransferase, EC 2.3.1.51
   1-tetradecanoyl-sn-glycerol 3-phosphate + Tetradecanoyl-CoA (n-C14:0CoA) -> CoA + 1,2-ditetradecanoyl-sn-glycerol 3-phosphate  (cytosol)
   Genes: ECP03052931_RS18825
   MetaNetX MNXR94333

14. CDP-diacylglycerol synthetase (n-C14:0), EC 2.7.7.41
   CTP + H+ + 1,2-ditetradecanoyl-sn-glycerol 3-phosphate -> CDP-1,2-ditetradecanoylglycerol + Diphosphate  (cytosol)
   Genes: ECP03052931_RS08845 or ECP03052931_RS01715
   MetaNetX MNXR82152

15. CDP-Diacylglycerol pyrophostatase (n-C14:0), EC 3.6.1.26
   CDP-1,2-ditetradecanoylglycerol + H2O -> CMP + 2 H+ + 1,2-ditetradecanoyl-sn-glycerol 3-phosphate  (cytosol)
   Genes: ECP03052931_RS23985
   MetaNetX MNXR81884

16. Phosphatidylglycerol synthase (n-C14:0), EC 2.7.8.5
   CDP-1,2-ditetradecanoylglycerol + Glycerol 3-phosphate -> CMP + H+ + Phosphatidylglycerophosphate (ditetradecanoyl, n-C14:0)  (cytosol)
   Genes: ECP03052931_RS11795 or ECP03052931_RS08840
   MetaNetX MNXR69693

17. phosphatidylglycerol phosphate phosphatase (n-C14:0), EC 3.1.3.27
   H2O + Phosphatidylglycerophosphate (ditetradecanoyl, n-C14:0) -> Phosphatidylglycerol (ditetradecanoyl, n-C14:0) + phosphate  (cytosol)
   Genes: ECP03052931_RS02935 or ECP03052931_RS08325
   MetaNetX MNXR94243

18. myristoyl-cardiolipin synthase, EC 2.7.8.-
   2 Phosphatidylglycerol (ditetradecanoyl, n-C14:0) <-> cardiolipin (tetratetradecanoyl, n-C14:0) + Glycerol  (cytosol)
   Genes: ECP03052931_RS05050 or ECP03052931_RS07675
   MetaNetX MNXR94338

19. palmitoyl-cardiolipin synthase, EC 2.7.8.-
   2 Phosphatidylglycerol (dihexadecanoyl, n-C16:0) <-> cardiolipin (tetrahexadecanoyl, n-C16:0) + Glycerol  (cytosol)
   Genes: ECP03052931_RS07675 or ECP03052931_RS05050
   MetaNetX MNXR80553

20. stearoyl-cardiolipin synthase, EC 2.7.8.-
   2 Phosphatidylglycerol (dioctadecanoyl, n-C18:0) <-> cardiolipin (tetraoctadecanoyl, n-C18:0) + Glycerol  (cytosol)
   Genes: ECP03052931_RS07675 or ECP03052931_RS05050
   MetaNetX MNXR80555

21. anteisopentadecanoyl-cardiolipin synthase, EC 2.7.8.-
   2 Phosphatidylglycerol (12-methyl-tetradecanoyl, anteiso-C15) <-> cardiolipin (12-methyl-tetradecanoyl, anteiso-C15) + Glycerol  (cytosol)
   Genes: ECP03052931_RS07675 or ECP03052931_RS05050
   MetaNetX MNXR80560

22. anteisoheptadecanoyl-cardiolipin synthase, EC 2.7.8.-
   2 Phosphatidylglycerol (14-methyl-hexadecanoyl, anteiso-C17) <-> cardiolipin (14-methyl-hexadecanoyl, anteiso-C17) + Glycerol  (cytosol)
   Genes: ECP03052931_RS07675 or ECP03052931_RS05050
   MetaNetX MNXR80557

23. isotetradecanoyl-cardiolipin synthase, EC 2.7.8.-
   2 Phosphatidylglycerol (12-methyltridecanoyl, iso-C14) <-> cardiolipin (12-methyl-tridecanoyl, iso-C14) + Glycerol  (cytosol)
   Genes: ECP03052931_RS05050 or ECP03052931_RS07675
   MetaNetX MNXR80558

24. isopentadecanoyl-cardiolipin synthase, EC 2.7.8.-
   2 Phosphatidylglycerol (13-methyltetradecanoyl, iso-C15) <-> cardiolipin (13-methyl-tetradecanoyl, iso-C15) + Glycerol  (cytosol)
   Genes: ECP03052931_RS07675 or ECP03052931_RS05050
   MetaNetX MNXR80559

25. isohexadecanoyl-cardiolipin synthase, EC 2.7.8.-
   2 Phosphatidylglycerol (14-methylpentadecanoyl, iso-C16) <-> cardiolipin (14-methyl-pentadecanoyl, iso-C16) + Glycerol  (cytosol)
   Genes: ECP03052931_RS07675 or ECP03052931_RS05050
   MetaNetX MNXR80561

26. isoheptadecanoyl-cardiolipin synthase, EC 2.7.8.-
   2 Phosphatidylglycerol (15-methyl-hexadecanoyl, iso-C17) <-> cardiolipin (15-methyl-hexadecanoyl, iso-C17) + Glycerol  (cytosol)
   Genes: ECP03052931_RS05050 or ECP03052931_RS07675
   MetaNetX MNXR80556

27. Glycerol dehydrogenase, EC 1.1.1.6
   Glycerol + NAD+ -> glycerone + H+ + NADH  (cytosol)
   Genes: ECP03052931_RS03775 or ECP03052931_RS24165
   MetaNetX MNXR69172

28. Glycerol Kinase, EC 2.7.1.30
   ATP + Glycerol -> ADP + Glycerol 3-phosphate + H+  (cytosol)
   Genes: ECP03052931_RS24025
   Rhea 21647; KEGG R00847; MetaNetX MNXR100348

29. glycerol-3-phosphate acyltransferase (C12:0), EC 2.3.1.15
   Dodecanoyl-ACP (n-C12:0ACP) + Glycerol 3-phosphate -> 1-acyl-sn-glycerol 3-phosphate(2-) + acyl carrier protein  (cytosol)
   Genes: ECP03052931_RS24485 or (ECP03052931_RS06645 and ECP03052931_RS19030)
   MetaNetX MNXR55513

30. 1-tetradecanoyl-sn-glycerol 3-phosphate O-acyltransferase (n-C12:0), EC 2.3.1.51
   1-acyl-sn-glycerol 3-phosphate(2-) + Dodecanoyl-ACP (n-C12:0ACP) -> acyl carrier protein + 1,2-didodecanoyl-sn-glycerol 3-phosphate  (cytosol)
   Genes: ECP03052931_RS18825
   MetaNetX MNXR68311

31. CDP-diacylglycerol synthetase (n-C12:0), EC 2.7.7.41
   CTP + H+ + 1,2-didodecanoyl-sn-glycerol 3-phosphate -> CDP-1,2-didodecanoylglycerol + Diphosphate  (cytosol)
   Genes: ECP03052931_RS08845 or ECP03052931_RS01715
   MetaNetX MNXR68647

32. CDP-Diacylglycerol pyrophostatase (n-C12:0), EC 3.6.1.26
   CDP-1,2-didodecanoylglycerol + H2O -> CMP + 2 H+ + 1,2-didodecanoyl-sn-glycerol 3-phosphate  (cytosol)
   Genes: ECP03052931_RS23985
   MetaNetX MNXR68488

33. Phosphatidylglycerol synthase (n-C12:0), EC 2.7.8.5
   CDP-1,2-didodecanoylglycerol + Glycerol 3-phosphate -> CMP + H+ + Phosphatidylglycerophosphate (didodecanoyl, n-C12:0)  (cytosol)
   Genes: ECP03052931_RS08840 or ECP03052931_RS11795
   MetaNetX MNXR69692

34. phosphatidylglycerol phosphate phosphatase (n-C14:0), EC 3.1.3.27
   H2O + Phosphatidylglycerophosphate (didodecanoyl, n-C12:0) -> Phosphatidylglycerol (didodecanoyl, n-C12:0) + phosphate  (cytosol)
   Genes: ECP03052931_RS02935 or ECP03052931_RS08325
   MetaNetX MNXR69680

35. Phosphatidylserine syntase (n-C12:0), EC 2.7.8.8
   CDP-1,2-didodecanoylglycerol + L-serine -> CMP + H+ + phosphatidylserine (didodecanoyl, n-C12:0)  (cytosol)
   Genes: ECP03052931_RS15425
   MetaNetX MNXR69812

36. Phosphatidylserine decarboxylase (n-C12:0), EC 4.1.1.65
   H+ + phosphatidylserine (didodecanoyl, n-C12:0) -> CO2 + phosphatidylethanolamine (didodecanoyl, n-C12:0)  (cytosol)
   Genes: ECP03052931_RS25095
   MetaNetX MNXR84034

37. Lysophospholipase L1 (2-acylglycerophosphotidate, n-C12:0), EC 3.1.1.5
   1-acyl-sn-glycerol 3-phosphate(2-) + H2O -> laurate + Glycerol 3-phosphate + H+  (cytosol)
   Genes: ECP03052931_RS23400
   MetaNetX MNXR3269

38. glycerol-3-phosphate acyltransferase (C14:0), EC 2.3.1.15
   Glycerol 3-phosphate + Myristoyl-ACP (n-C14:0ACP) -> 1-tetradecanoyl-sn-glycerol 3-phosphate + acyl carrier protein  (cytosol)
   Genes: ECP03052931_RS24485 or (ECP03052931_RS06645 and ECP03052931_RS19030)
   MetaNetX MNXR69065

39. 1-tetradecanoyl-sn-glycerol 3-phosphate O-acyltransferase (n-C14:0), EC 2.3.1.51
   1-tetradecanoyl-sn-glycerol 3-phosphate + Myristoyl-ACP (n-C14:0ACP) -> acyl carrier protein + 1,2-ditetradecanoyl-sn-glycerol 3-phosphate  (cytosol)
   Genes: ECP03052931_RS18825
   MetaNetX MNXR81582

40. Lysophospholipase L1 (2-acylglycerophosphotidate, n-C14:0), EC 3.1.1.5
   1-tetradecanoyl-sn-glycerol 3-phosphate + H2O -> Glycerol 3-phosphate + H+ + tetradecanoate (n-C14:0)  (cytosol)
   Genes: ECP03052931_RS23400
   MetaNetX MNXR3270

41. glycerol-3-phosphate acyltransferase (C14:1), EC 2.3.1.15
   Glycerol 3-phosphate + cis-tetradec-7-enoyl-[acyl-carrier protein] (n-C14:1) -> 1-tetradec-7-enoyl-sn-glycerol 3-phosphate + acyl carrier protein  (cytosol)
   Genes: ECP03052931_RS24485 or (ECP03052931_RS06645 and ECP03052931_RS19030)
   MetaNetX MNXR69066

42. 1-tetradec-7-enoyl-sn-glycerol 3-phosphate O-acyltransferase (n-C14:1), EC 2.3.1.51
   1-tetradec-7-enoyl-sn-glycerol 3-phosphate + cis-tetradec-7-enoyl-[acyl-carrier protein] (n-C14:1) -> acyl carrier protein + 1,2-ditetradec-7-enoyl-sn-glycerol 3-phosphate  (cytosol)
   Genes: ECP03052931_RS18825
   MetaNetX MNXR68313

43. CDP-diacylglycerol synthetase (n-C14:1), EC 2.7.7.41
   CTP + H+ + 1,2-ditetradec-7-enoyl-sn-glycerol 3-phosphate -> CDP-1,2-ditetradec-7-enoylglycerol + Diphosphate  (cytosol)
   Genes: ECP03052931_RS08845 or ECP03052931_RS01715
   MetaNetX MNXR68649

44. CDP-Diacylglycerol pyrophostatase (n-C14:1), EC 3.6.1.26
   CDP-1,2-ditetradec-7-enoylglycerol + H2O -> CMP + 2 H+ + 1,2-ditetradec-7-enoyl-sn-glycerol 3-phosphate  (cytosol)
   Genes: ECP03052931_RS23985
   MetaNetX MNXR68490

45. Phosphatidylglycerol synthase (n-C14:1), EC 2.7.8.5
   CDP-1,2-ditetradec-7-enoylglycerol + Glycerol 3-phosphate -> CMP + H+ + Phosphatidylglycerophosphate (ditetradec-7-enoyl, n-C14:1)  (cytosol)
   Genes: ECP03052931_RS08840 or ECP03052931_RS11795
   MetaNetX MNXR69694

46. phosphatidylglycerol phosphate phosphatase (n-C14:1), EC 3.1.3.27
   H2O + Phosphatidylglycerophosphate (ditetradec-7-enoyl, n-C14:1) -> Phosphatidylglycerol (ditetradec-7-enoyl, n-C14:1) + phosphate  (cytosol)
   Genes: ECP03052931_RS02935 or ECP03052931_RS08325
   MetaNetX MNXR94244

47. Phosphatidylserine syntase (n-C14:1), EC 2.7.8.8
   CDP-1,2-ditetradec-7-enoylglycerol + L-serine -> CMP + H+ + phosphatidylserine (ditetradec-7-enoyl, n-C14:1)  (cytosol)
   Genes: ECP03052931_RS15425
   MetaNetX MNXR69814

48. Phosphatidylserine decarboxylase (n-C14:1), EC 4.1.1.65
   H+ + phosphatidylserine (ditetradec-7-enoyl, n-C14:1) -> CO2 + phosphatidylethanolamine (ditetradec-7-enoyl, n-C14:1)  (cytosol)
   Genes: ECP03052931_RS25095
   MetaNetX MNXR94266

49. Lysophospholipase L1 (2-acylglycerophosphotidate, n-C14:1), EC 3.1.1.5
   1-tetradec-7-enoyl-sn-glycerol 3-phosphate + H2O -> Glycerol 3-phosphate + H+ + tetradecenoate (n-C14:1)  (cytosol)
   Genes: ECP03052931_RS23400
   MetaNetX MNXR69333

50. glycerol-3-phosphate acyltransferase (C16:0), EC 2.3.1.15
   Glycerol 3-phosphate + Palmitoyl-ACP (n-C16:0ACP) -> 1-hexadecanoyl-sn-glycerol 3-phosphate + acyl carrier protein  (cytosol)
   Genes: ECP03052931_RS24485 or (ECP03052931_RS06645 and ECP03052931_RS19030)
   MetaNetX MNXR69067

51. palmitoyl-1-acylglycerol-3-phosphate O-acyltransferase, EC 2.3.1.51
   1-hexadecanoyl-sn-glycerol 3-phosphate + Palmitoyl-CoA (n-C16:0CoA) -> CoA + 1,2-dihexadecanoyl-sn-glycerol 3-phosphate  (cytosol)
   Genes: ECP03052931_RS18825
   MetaNetX MNXR94332

52. CDP-diacylglycerol synthetase (n-C16:0), EC 2.7.7.41
   CTP + H+ + 1,2-dihexadecanoyl-sn-glycerol 3-phosphate -> CDP-1,2-dihexadecanoylglycerol + Diphosphate  (cytosol)
   Genes: ECP03052931_RS01715 or ECP03052931_RS08845
   MetaNetX MNXR82153

53. CDP-Diacylglycerol pyrophostatase (n-C16:0), EC 3.6.1.26
   CDP-1,2-dihexadecanoylglycerol + H2O -> CMP + 2 H+ + 1,2-dihexadecanoyl-sn-glycerol 3-phosphate  (cytosol)
   Genes: ECP03052931_RS23985
   MetaNetX MNXR81885

54. Phosphatidylglycerol synthase (n-C16:0), EC 2.7.8.5
   CDP-1,2-dihexadecanoylglycerol + Glycerol 3-phosphate -> CMP + H+ + Phosphatidylglycerophosphate (dihexadecanoyl, n-C16:0)  (cytosol)
   Genes: ECP03052931_RS11795 or ECP03052931_RS08840
   MetaNetX MNXR69695

55. phosphatidylglycerol phosphate phosphatase (n-C16:0), EC 3.1.3.27
   H2O + Phosphatidylglycerophosphate (dihexadecanoyl, n-C16:0) -> Phosphatidylglycerol (dihexadecanoyl, n-C16:0) + phosphate  (cytosol)
   Genes: ECP03052931_RS02935 or ECP03052931_RS08325
   MetaNetX MNXR69683

56. Phosphatidylserine syntase (n-C16:0), EC 2.7.8.8
   CDP-1,2-dihexadecanoylglycerol + L-serine -> CMP + H+ + phosphatidylserine (dihexadecanoyl, n-C16:0)  (cytosol)
   Genes: ECP03052931_RS15425
   MetaNetX MNXR69815

57. Phosphatidylserine decarboxylase (n-C16:0), EC 4.1.1.65
   H+ + phosphatidylserine (dihexadecanoyl, n-C16:0) -> CO2 + phosphatidylethanolamine (dihexadecanoyl, n-C16:0)  (cytosol)
   Genes: ECP03052931_RS25095
   MetaNetX MNXR69804

58. 1-hexadecanoyl-sn-glycerol 3-phosphate O-acyltransferase (n-C16:0), EC 2.3.1.51
   1-hexadecanoyl-sn-glycerol 3-phosphate + Palmitoyl-ACP (n-C16:0ACP) -> acyl carrier protein + 1,2-dihexadecanoyl-sn-glycerol 3-phosphate  (cytosol)
   Genes: ECP03052931_RS18825
   MetaNetX MNXR81583

59. Lysophospholipase L1 (2-acylglycerophosphotidate, n-C16:0), EC 3.1.1.5
   1-hexadecanoyl-sn-glycerol 3-phosphate + H2O -> Glycerol 3-phosphate + H+ + Hexadecanoate (n-C16:0)  (cytosol)
   Genes: ECP03052931_RS23400
   MetaNetX MNXR69334

60. glycerol-3-phosphate acyltransferase (C16:1), EC 2.3.1.15
   Glycerol 3-phosphate + cis-hexadec-9-enoyl-[acyl-carrier protein] (n-C16:1) -> 1-hexadec-9-enoyl-sn-glycerol 3-phosphate + acyl carrier protein  (cytosol)
   Genes: ECP03052931_RS24485 or (ECP03052931_RS19030 and ECP03052931_RS06645)
   MetaNetX MNXR82925

61. 1-hexadec-7-enoyl-sn-glycerol 3-phosphate O-acyltransferase (n-C16:1), EC 2.3.1.51
   1-hexadec-9-enoyl-sn-glycerol 3-phosphate + cis-hexadec-9-enoyl-[acyl-carrier protein] (n-C16:1) -> acyl carrier protein + 1,2-dihexadec-9-enoyl-sn-glycerol 3-phosphate  (cytosol)
   Genes: ECP03052931_RS18825
   MetaNetX MNXR81585

62. CDP-diacylglycerol synthetase (n-C16:1), EC 2.7.7.41
   CTP + H+ + 1,2-dihexadec-9-enoyl-sn-glycerol 3-phosphate -> CDP-1,2-dihexadec-9-enoylglycerol + Diphosphate  (cytosol)
   Genes: ECP03052931_RS08845 or ECP03052931_RS01715
   MetaNetX MNXR68652

63. CDP-Diacylglycerol pyrophostatase (n-C16:1), EC 3.6.1.26
   CDP-1,2-dihexadec-9-enoylglycerol + H2O -> CMP + 2 H+ + 1,2-dihexadec-9-enoyl-sn-glycerol 3-phosphate  (cytosol)
   Genes: ECP03052931_RS23985
   MetaNetX MNXR68493

64. Phosphatidylglycerol synthase (n-C16:1), EC 2.7.8.5
   CDP-1,2-dihexadec-9-enoylglycerol + Glycerol 3-phosphate -> CMP + H+ + Phosphatidylglycerophosphate (dihexadec-9-enoyl, n-C16:1)  (cytosol)
   Genes: ECP03052931_RS08840 or ECP03052931_RS11795
   MetaNetX MNXR69697

65. phosphatidylglycerol phosphate phosphatase (n-C16:1), EC 3.1.3.27
   H2O + Phosphatidylglycerophosphate (dihexadec-9-enoyl, n-C16:1) -> Phosphatidylglycerol (dihexadec-9-enoyl, n-C16:1) + phosphate  (cytosol)
   Genes: ECP03052931_RS02935 or ECP03052931_RS08325
   MetaNetX MNXR69685

66. Phosphatidylserine syntase (n-C16:1), EC 2.7.8.8
   CDP-1,2-dihexadec-9-enoylglycerol + L-serine -> CMP + H+ + phosphatidylserine (dihexadec-9-enoyl, n-C16:1)  (cytosol)
   Genes: ECP03052931_RS15425
   MetaNetX MNXR69816

67. Phosphatidylserine decarboxylase (n-C16:1), EC 4.1.1.65
   H+ + phosphatidylserine (dihexadec-9-enoyl, n-C16:1) -> CO2 + phosphatidylethanolamine (dihexadec-9enoyl, n-C16:1)  (cytosol)
   Genes: ECP03052931_RS25095
   MetaNetX MNXR84036

68. Lysophospholipase L1 (2-acylglycerophosphotidate, n-C16:1), EC 3.1.1.5
   1-hexadec-9-enoyl-sn-glycerol 3-phosphate + H2O -> Glycerol 3-phosphate + H+ + Hexadecenoate (n-C16:1)  (cytosol)
   Genes: ECP03052931_RS23400
   MetaNetX MNXR80380

69. glycerol-3-phosphate acyltransferase (C18:0), EC 2.3.1.15
   Glycerol 3-phosphate + Octadecanoyl-ACP (n-C18:0ACP) -> 1-octadecanoyl-sn-glycerol 3-phosphate + acyl carrier protein  (cytosol)
   Genes: ECP03052931_RS24485 or (ECP03052931_RS06645 and ECP03052931_RS19030)
   MetaNetX MNXR82926

70. stearoyl-1-acylglycerol-3-phosphate O-acyltransferase, EC 2.3.1.51
   1-octadecanoyl-sn-glycerol 3-phosphate + Stearoyl-CoA (n-C18:0CoA) -> CoA + 1,2-dioctadecanoyl-sn-glycerol 3-phosphate  (cytosol)
   Genes: ECP03052931_RS18825
   MetaNetX MNXR94334

71. CDP-diacylglycerol synthetase (n-C18:0), EC 2.7.7.41
   CTP + H+ + 1,2-dioctadecanoyl-sn-glycerol 3-phosphate -> CDP-1,2-dioctadecanoylglycerol + Diphosphate  (cytosol)
   Genes: ECP03052931_RS01715 or ECP03052931_RS08845
   MetaNetX MNXR82154

72. CDP-Diacylglycerol pyrophostatase (n-C18:0), EC 3.6.1.26
   CDP-1,2-dioctadecanoylglycerol + H2O -> CMP + 2 H+ + 1,2-dioctadecanoyl-sn-glycerol 3-phosphate  (cytosol)
   Genes: ECP03052931_RS23985
   MetaNetX MNXR81886

73. Phosphatidylglycerol synthase (n-C18:0), EC 2.7.8.5
   CDP-1,2-dioctadecanoylglycerol + Glycerol 3-phosphate -> CMP + H+ + Phosphatidylglycerophosphate (dioctadecanoyl, n-C18:0)  (cytosol)
   Genes: ECP03052931_RS08840 or ECP03052931_RS11795
   MetaNetX MNXR69698

74. phosphatidylglycerol phosphate phosphatase (n-C18:0), EC 3.1.3.27
   H2O + Phosphatidylglycerophosphate (dioctadecanoyl, n-C18:0) -> Phosphatidylglycerol (dioctadecanoyl, n-C18:0) + phosphate  (cytosol)
   Genes: ECP03052931_RS02935 or ECP03052931_RS08325
   MetaNetX MNXR69686

75. Phosphatidylserine syntase (n-C18:0), EC 2.7.8.8
   CDP-1,2-dioctadecanoylglycerol + L-serine -> CMP + H+ + phosphatidylserine (dioctadecanoyl, n-C18:0)  (cytosol)
   Genes: ECP03052931_RS15425
   MetaNetX MNXR69817

76. Phosphatidylserine decarboxylase (n-C18:0), EC 4.1.1.65
   H+ + phosphatidylserine (dioctadecanoyl, n-C18:0) -> CO2 + phosphatidylethanolamine (dioctadecanoyl, n-C18:0)  (cytosol)
   Genes: ECP03052931_RS25095
   MetaNetX MNXR69806

77. 1-octadecanoyl-sn-glycerol 3-phosphate O-acyltransferase (n-C18:0), EC 2.3.1.51
   1-octadecanoyl-sn-glycerol 3-phosphate + Octadecanoyl-ACP (n-C18:0ACP) -> acyl carrier protein + 1,2-dioctadecanoyl-sn-glycerol 3-phosphate  (cytosol)
   Genes: ECP03052931_RS18825
   MetaNetX MNXR81586

78. Lysophospholipase L1 (2-acylglycerophosphotidate, n-C18:0), EC 3.1.1.5
   1-octadecanoyl-sn-glycerol 3-phosphate + H2O -> Glycerol 3-phosphate + H+ + octadecanoate (n-C18:0)  (cytosol)
   Genes: ECP03052931_RS23400
   MetaNetX MNXR69336

79. glycerol-3-phosphate acyltransferase (C18:1), EC 2.3.1.15
   Glycerol 3-phosphate + cis-octadec-11-enoyl-[acyl-carrier protein] (n-C18:1) -> 1-octadec-11-enoyl-sn-glycerol 3-phosphate + acyl carrier protein  (cytosol)
   Genes: ECP03052931_RS24485 or (ECP03052931_RS19030 and ECP03052931_RS06645)
   MetaNetX MNXR82928

80. 1-octadec-7-enoyl-sn-glycerol 3-phosphate O-acyltransferase (n-C18:1), EC 2.3.1.51
   1-octadec-11-enoyl-sn-glycerol 3-phosphate + cis-octadec-11-enoyl-[acyl-carrier protein] (n-C18:1) -> acyl carrier protein + 1,2-dioctadec-11-enoyl-sn-glycerol 3-phosphate  (cytosol)
   Genes: ECP03052931_RS18825
   MetaNetX MNXR81588

81. CDP-diacylglycerol synthetase (n-C18:1), EC 2.7.7.41
   CTP + H+ + 1,2-dioctadec-11-enoyl-sn-glycerol 3-phosphate -> CDP-1,2-dioctadec-11-enoylglycerol + Diphosphate  (cytosol)
   Genes: ECP03052931_RS01715 or ECP03052931_RS08845
   MetaNetX MNXR68654

82. CDP-Diacylglycerol pyrophostatase (n-C18:1), EC 3.6.1.26
   CDP-1,2-dioctadec-11-enoylglycerol + H2O -> CMP + 2 H+ + 1,2-dioctadec-11-enoyl-sn-glycerol 3-phosphate  (cytosol)
   Genes: ECP03052931_RS23985
   MetaNetX MNXR68495

83. Phosphatidylglycerol synthase (n-C18:1), EC 2.7.8.5
   CDP-1,2-dioctadec-11-enoylglycerol + Glycerol 3-phosphate -> CMP + H+ + Phosphatidylglycerophosphate (dioctadec-11-enoyl, n-C18:1)  (cytosol)
   Genes: ECP03052931_RS11795 or ECP03052931_RS08840
   MetaNetX MNXR69699

84. phosphatidylglycerol phosphate phosphatase (n-C18:1), EC 3.1.3.27
   H2O + Phosphatidylglycerophosphate (dioctadec-11-enoyl, n-C18:1) -> Phosphatidylglycerol (dioctadec-11-enoyl, n-C18:1) + phosphate  (cytosol)
   Genes: ECP03052931_RS02935 or ECP03052931_RS08325
   MetaNetX MNXR69687

85. Phosphatidylserine syntase (n-C18:1), EC 2.7.8.8
   CDP-1,2-dioctadec-11-enoylglycerol + L-serine -> CMP + H+ + phosphatidylserine (dioctadec-11-enoyl, n-C18:1)  (cytosol)
   Genes: ECP03052931_RS15425
   MetaNetX MNXR69818

86. Phosphatidylserine decarboxylase (n-C18:1), EC 4.1.1.65
   H+ + phosphatidylserine (dioctadec-11-enoyl, n-C18:1) -> CO2 + phosphatidylethanolamine (dioctadec-11-enoyl, n-C18:1)  (cytosol)
   Genes: ECP03052931_RS25095
   MetaNetX MNXR69807

87. Lysophospholipase L1 (2-acylglycerophosphotidate, n-C18:1), EC 3.1.1.5
   1-octadec-11-enoyl-sn-glycerol 3-phosphate + H2O -> Glycerol 3-phosphate + H+ + octadecenoate (n-C18:1)  (cytosol)
   Genes: ECP03052931_RS23400
   MetaNetX MNXR69337

88. anteisopentadecanoyl-glycerol-3-phosphate O-acyltransferase, EC 2.3.1.15
   fa4coa,Anteiso-C15:0 CoA Anteisopentadecanoyl-CoA + Glycerol 3-phosphate + H+ -> 1-anteisopentadecanoyl-sn-glycerol 3-phosphate (12-methyl-tetradecanoyl, anteiso-C15) + CoA  (cytosol)
   Genes: ECP03052931_RS24485 or (ECP03052931_RS19030 and ECP03052931_RS06645)
   MetaNetX MNXR28666

89. anteisopentadecanoyl-1-acylglycerol-3-phosphate O-acyltransferase, EC 2.3.1.51
   1-anteisopentadecanoyl-sn-glycerol 3-phosphate (12-methyl-tetradecanoyl, anteiso-C15) + fa4coa,Anteiso-C15:0 CoA Anteisopentadecanoyl-CoA -> CoA + H+ + 1,2-dianteisopentadecanoyl-sn-glycerol 3-phosphate (12-methyl-tetradecanoyl, anteiso-C15)  (cytosol)
   Genes: ECP03052931_RS18825
   MetaNetX MNXR28675

90. anteisopentadecanoyl-phosphatidate cytidylyltransferase, EC 2.7.7.41
   CTP + H+ + 1,2-dianteisopentadecanoyl-sn-glycerol 3-phosphate (12-methyl-tetradecanoyl, anteiso-C15) -> CDP-1,2-dianteisopentadecanoylglycerol (12-methyl-tetradecanoyl, anteiso-C15) + Diphosphate  (cytosol)
   Genes: ECP03052931_RS08845 or ECP03052931_RS01715
   MetaNetX MNXR80505

91. anteisopentadecanoyl-CDPdiacylglycerolsn-glycerol-3-phosphate 3-phosphatidyltransferase, EC 2.7.8.5
   CDP-1,2-dianteisopentadecanoylglycerol (12-methyl-tetradecanoyl, anteiso-C15) + Glycerol 3-phosphate -> CMP + H+ + Phosphatidylglycerophosphate (12-methyl-tetradecanoyl, anteiso-C15)  (cytosol)
   Genes: ECP03052931_RS11795 or ECP03052931_RS08840
   MetaNetX MNXR28720

92. anteisopentadecanoyl-Phosphatidylglycerophosphate phosphohydrolase, EC 3.1.3.27
   H2O + Phosphatidylglycerophosphate (12-methyl-tetradecanoyl, anteiso-C15) -> Phosphatidylglycerol (12-methyl-tetradecanoyl, anteiso-C15) + phosphate  (cytosol)
   Genes: ECP03052931_RS02935 or ECP03052931_RS08325
   MetaNetX MNXR28726

93. anteisopentadecanoyl-CDPdiacylglycerol-serine O-phosphatidyltransferase, EC 2.7.8.8
   CDP-1,2-dianteisopentadecanoylglycerol (12-methyl-tetradecanoyl, anteiso-C15) + L-serine -> CMP + H+ + Phosphatidylserine (12-methyl-tetradecanoyl, anteiso-C15)  (cytosol)
   Genes: ECP03052931_RS15425
   MetaNetX MNXR28687

94. anteisopentadecanoyl-phosphatidylserine decarboxylase, EC 4.1.1.65
   H+ + Phosphatidylserine (12-methyl-tetradecanoyl, anteiso-C15) -> CO2 + Phosphatidylethanolamine (12-methyl-tetradecanoyl, anteiso-C15)  (cytosol)
   Genes: ECP03052931_RS25095
   MetaNetX MNXR28693

95. anteisoheptadecanoyl-glycerol-3-phosphate O-acyltransferase, EC 2.3.1.15
   fa12coa,Anteiso-C17:0 CoA Anteisoheptadecanoyl-CoA + Glycerol 3-phosphate -> 1-anteisoheptadecanoyl-sn-glycerol 3-phosphate (14-methyl-hexadecanoyl, anteiso-C17) + CoA  (cytosol)
   Genes: ECP03052931_RS24485 or (ECP03052931_RS06645 and ECP03052931_RS19030)
   MetaNetX MNXR28663

96. anteisoheptadecanoyl-1-acylglycerol-3-phosphate O-acyltransferase, EC 2.3.1.51
   1-anteisoheptadecanoyl-sn-glycerol 3-phosphate (14-methyl-hexadecanoyl, anteiso-C17) + fa12coa,Anteiso-C17:0 CoA Anteisoheptadecanoyl-CoA -> CoA + 1,2-dianteisoheptadecanoyl-sn-glycerol 3-phosphate (14-methyl-hexadecanoyl, anteiso-C17)  (cytosol)
   Genes: ECP03052931_RS18825
   MetaNetX MNXR28671

97. anteisoheptadecanoyl-phosphatidate cytidylyltransferase, EC 2.7.7.41
   CTP + H+ + 1,2-dianteisoheptadecanoyl-sn-glycerol 3-phosphate (14-methyl-hexadecanoyl, anteiso-C17) -> CDP-1,2-dianteisoheptadecanoylglycerol (14-methyl-hexadecanoyl, anteiso-C17) + Diphosphate  (cytosol)
   Genes: ECP03052931_RS08845 or ECP03052931_RS01715
   MetaNetX MNXR80502